Arginine and proline metabolism in [Bacteroides] sp. CAG:1060 (metagenomic species pangenome msp_1107)
Subsystem of Gut microbiome atlas model msp_1107, a genome-scale metabolic model of [Bacteroides] sp. CAG:1060 (metagenomic species pangenome msp_1107). It holds 21 reactions.
The model file names no subsystems; reactions are grouped by the subsystem or pathway that their identifiers have in BiGG, VMH, KEGG or MetaCyc, so a group may be only a fragment of its pathway.

1. L-Arginine carboxy-lyase (rxn00405), EC 4.1.1.19
   L-Arginine + H+ => CO2 + Agmatine  (cytosol)

2. Agmatine amidinohydrolase (rxn00858), EC 3.5.3.11
   H2O + Agmatine => Urea + Putrescine  (cytosol)

3. Acetyl-CoA:alkane-alpha,omega-diamine N-acetyltransferase (rxn00855), EC 2.3.1.57
   Acetyl-CoA + Putrescine => CoA + H+ + N-Acetylputrescine  (cytosol)

4. Agmatine iminohydrolase (rxn01029), EC 3.5.3.12
   H2O + Agmatine => NH3 + N-Carbamoylputrescine  (cytosol)

5. N-Carbamoylputrescine amidohydrolase (rxn00853), EC 3.5.1.53
   H2O + 2 H+ + N-Carbamoylputrescine => CO2 + NH3 + Putrescine  (cytosol)

6. N2-Acetyl-L-ornithine amidohydrolase (rxn00469), EC 3.5.1.14, 3.5.1.16
   H2O + N-Acetylornithine => Acetate + Ornithine  (cytosol)

7. Carbamoyl-phosphate:L-ornithine carbamoyltransferase (rxn01019), EC 2.1.3.3
   Ornithine + Carbamoylphosphate => Phosphate + 2 H+ + Citrulline  (cytosol)

8. L-Arginine,NADPH:oxygen oxidoreductase (nitric-oxide-forming) (rxn14058), EC 1.14.13.39
   3 NADPH + 4 O2 + 2 L-Arginine + 3 H+ <=> 4 H2O + 3 NADP + 2 Citrulline + 2 NO  (cytosol)

9. N2-Acetyl-L-ornithine:L-glutamate N-acetyltransferase (rxn01636), EC 2.3.1.35
   L-Glutamate + N-Acetylornithine <=> Ornithine + N-Acetyl-L-glutamate  (cytosol)

10. ATP:N-acetyl-L-glutamate 5-phosphotransferase (rxn01917), EC 2.7.2.8
   ATP + H+ + N-Acetyl-L-glutamate <=> ADP + n-acetylglutamyl-phosphate  (cytosol)

11. N-Acetyl-L-glutamate-5-semialdehyde:NADP+ 5-oxidoreductase (rxn02465), EC 1.2.1.38
   NADP + Phosphate + 2-Acetamido-5-oxopentanoate <=> NADPH + n-acetylglutamyl-phosphate  (cytosol)

12. L-Proline:NAD+ 5-oxidoreductase (rxn00929), EC 1.5.1.2
   NAD + L-Proline <=> NADH + H+ + 1-Pyrroline-5-carboxylate  (cytosol)

13. L-Proline:NADP+ 5-oxidoreductase (rxn00931), EC 1.5.1.2
   NADP + L-Proline <=> NADPH + H+ + 1-Pyrroline-5-carboxylate  (cytosol)

14. 4-Aminobutyraldehyde:NAD+ oxidoreductase (rxn01459), EC 1.2.1.3
   H2O + NADP + 4-Aminobutanal => NADPH + 2 H+ + GABA  (cytosol)

15. alpha-Aminobutyryl histidine hydrolase (rxn01464), EC 3.4.13.3
   H2O + Homocarnosine <=> L-Histidine + GABA  (cytosol)

16. N2-Acetyl-L-ornithine:2-oxoglutarate aminotransferase (rxn01637), EC 2.6.1.11
   2-Oxoglutarate + N-Acetylornithine <=> L-Glutamate + 2-Acetamido-5-oxopentanoate  (cytosol)

17. Acetyl-CoA:L-glutamate N-acetyltransferase (rxn00192), EC 2.3.1.1
   Acetyl-CoA + L-Glutamate => CoA + H+ + N-Acetyl-L-glutamate  (cytosol)

18. 4-aminobutanal:NAD+ 1-oxidoreductase (rxn01851), EC 1.2.1.19, 1.2.1.3
   H2O + NAD + 4-Aminobutanal => NADH + 2 H+ + GABA  (cytosol)

19. trans-4-Hydroxy-L-proline:NAD+ 5-oxidoreductase (rxn02356), EC 1.5.1.2, 1.5.1.12
   NAD + trans-4-Hydroxy-L-proline <=> NADH + H+ + 3-Hydroxy-L-1-pyrroline-5-carboxylate  (cytosol)

20. trans-4-Hydroxy-L-proline:NADP+ 5-oxidoreductase (rxn02358), EC 1.5.1.2, 1.5.1.12
   NADP + trans-4-Hydroxy-L-proline <=> NADPH + H+ + 3-Hydroxy-L-1-pyrroline-5-carboxylate  (cytosol)

21. N4-Acetylaminobutanal:NAD+ oxidoreductase (rxn03423), EC 1.2.1.3
   H2O + NAD + N4-Acetylaminobutanal => NADH + 2 H+ + 4-Acetamidobutanoate  (cytosol)